One subsystem of ecoli (jotech/gapseq), a genome-scale metabolic model of an organism or community that the file does not name: 20 reactions and 10 genes.

1. Succinyl-CoA:L-homoserine O-succinyltransferase, EC 2.3.1.46
   Succinyl-CoA + L-Homoserine -> CoA + O-Succinyl-L-homoserine  (cytosol)
   Genes: NP_418437.1

2. O-Succinyl-L-homoserine succinate-lyase (adding cysteine), EC 2.5.1.48
   H+ + Succinate + Cystathionine <-> L-Cysteine + O-Succinyl-L-homoserine  (cytosol)
   Genes: NP_418374.1

3. L-Cysteine hydrogen-sulfide-lyase (deaminating; pyruvate-forming), EC 4.4.1.1, 4.4.1.28
   H2O + L-Cysteine -> H+ + Pyruvate + NH3 + H2S  (cytosol)
   Genes: NP_416139.1 or NP_416909.1 or NP_416916.1 or NP_418164.4 or NP_418374.1 or YP_026202.1

4. L-Cystine L-Cysteine-lyase (deaminating), EC 4.4.1.1, 4.4.1.28
   H2O + L-Cystine <-> Pyruvate + NH3 + Thiocysteine  (cytosol)
   Genes: NP_416139.1 or NP_416909.1 or NP_416916.1 or NP_418164.4 or NP_418374.1 or YP_026202.1

5. O4-succinyl-L-homoserine:hydrogen sulfide S-(3-amino-3-carboxypropyl)transferase, EC 2.5.1.48
   H2S + O-Succinyl-L-homoserine <-> Succinate + Homocysteine  (cytosol)
   Genes: NP_418374.1

6. O4-succinyl-L-homoserine:L-selenocysteine Se-(3-amino-3-carboxypropyl)transferase, EC 2.5.1.48
   Selenocysteine + O-Succinylhomoserine <-> H+ + Succinate + Selenocystathionine  (cytosol)
   Genes: NP_418374.1

7. O-Succinyl-L-homoserine succinate-lyase (adding cysteine), EC 2.5.1.48
   L-Cysteine + O-Succinyl-L-homoserine <-> H+ + Succinate + (2R)-2-azaniumyl-4-{[(2R)-2-azaniumyl-2-carboxylatoethyl]sulfanyl}butanoate  (cytosol)
   Genes: NP_418374.1

8. L-cystathionine L-homocysteine-lyase (deaminating; pyruvate-forming), EC 4.4.1.13
   H2O + (2R)-2-azaniumyl-4-{[(2R)-2-azaniumyl-2-carboxylatoethyl]sulfanyl}butanoate -> Pyruvate + NH3 + Homocysteine  (cytosol)
   Genes: NP_416139.1 or NP_417481.1 or NP_418374.1

9. 5-Methyltetrahydrofolate:L-homocysteine S-methyltransferase, EC 2.1.1.13
   Homocysteine + 5-Methyltetrahydrofolate -> L-Methionine + Tetrahydrofolate  (cytosol)
   Genes: NP_418443.1

10. 5-Methyltetrahydropteroyltri-L-glutamate:L-homocysteine S-methyltransferase, EC 2.1.1.14
   Homocysteine + 5-Methyltetrahydropteroyltri-L-glutamate -> L-Methionine + Tetrahydropteroyltri-L-glutamate  (cytosol)
   Genes: NP_418273.1

11. 5-methyltetrahydropteroyltri-L-glutamate:L-selenohomocysteine Se-methyltransferase, EC 2.1.1.13
   5-Methyltetrahydropteroyltri-L-glutamate + Selenohomocysteine <-> Tetrahydropteroyltri-L-glutamate + Selenomethionine  (cytosol)
   Genes: NP_418273.1 or NP_418443.1

12. Selenocystathionine L-homocysteine-lyase (deaminating), EC 4.4.1.13
   H2O + Selenocystathionine -> Pyruvate + NH3 + Selenohomocysteine  (cytosol)
   Genes: NP_416139.1 or NP_417481.1 or NP_418374.1

13. O-Acetylhomoserine succinate-lyase (adding cysteine), EC 2.5.1.48
   Selenocysteine + O-Acetylhomoserine <-> H+ + Acetate + Selenocystathionine  (cytosol)
   Genes: NP_418374.1

14. O-Acetyl-L-homoserine succinate-lyase (adding cysteine), EC 2.5.1.48
   L-Cysteine + O-Acetyl-L-homoserine <-> H+ + Acetate + Cystathionine  (cytosol)
   Genes: NP_418374.1

15. Cystathionine L-homocysteine-lyase (deaminating), EC 4.4.1.13
   H2O + Cystathionine -> Pyruvate + NH3 + Homocysteine  (cytosol)
   Genes: NP_416139.1 or NP_417481.1 or NP_418374.1

16. O-phosphorylhomoserine:selenocysteine Se-(3-amino-3-carboxypropyl)transferase, EC 2.5.1.48
   Selenocysteine + O-Phosphorylhomoserine <-> Phosphate + H+ + Selenocystathionine  (cytosol)
   Genes: NP_418374.1

17. O-succinylhomoserine lyase (methanethiol), EC 2.5.1.48
   MTTL + O-Succinyl-L-homoserine -> H+ + L-Methionine + Succinate  (cytosol)
   Genes: NP_418374.1

18. S-Alkyl-L-cysteine alkylthiol-lyase (deaminating), EC 4.4.1.13
   H2O + H+ + S-Alkyl-L-cysteine -> Pyruvate + NH3 + Alkyl thiol  (cytosol)
   Genes: NP_416139.1 or NP_417481.1 or NP_418374.1

19. RS-CH2-CH(NH3+)COO- thiol-lyase (deaminating), EC 4.4.1.13
   H2O + H+ + S-Aryl-L-cysteine -> Pyruvate + NH3 + RSH  (cytosol)
   Genes: NP_416139.1 or NP_417481.1 or NP_418374.1

20. O-phosphorylhomoserine:selenocysteine Se-(3-amino-3-carboxypropyl)transferase, EC 2.5.1.48
   O-Phospho-L-homoserine + Selenocysteine -> Phosphate + Selenocystathionine  (cytosol)
   Genes: NP_418374.1

Subsystem: L-methionine biosynthesis I